Reactions with no subsystem in an organism or community that the file does not name (part 3 of 3)
Subsystem of S47_minglc_871_04-11-2021 (andreas-wagner-uzh/community-assembly-2022), a genome-scale metabolic model of an organism or community that the file does not name. It holds 742 reactions.

- ATP + glu-D + uama => ADP + Phosphate + H+ + uamag in the cytosol. ijo1366_ECOLI_500_UAMAGS, no gene assigned.
- ATP + 26dap-M + uamag => ADP + Phosphate + H+ + ugmd in the cytosol. ijo1366_ECOLI_79_UAAGDS, no gene assigned.
- ATP + alaala + ugmd => ADP + Phosphate + H+ + UDP-N-acetylmuramoyl-L-Ala-D-gamma-Glu-6-carboxy-L-Lys-(D-Ala)2 in the cytosol. ijo1366_ECOLI_386_UGMDDS, no gene assigned.
- NAD + 4-(Phosphonooxy)-threonine + dxyl5p => 2 H2O + NADH + Phosphate + CO2 + H+ + pdx5p in the cytosol. ijo1366_ECOLI_725_PDX5PS, no gene assigned.
- H2O + pdx5p => Phosphate + pydxn in the cytosol. ijo1366_ECOLI_994_PDXPP, no gene assigned.
- NAD + pdx5p => NADH + Pyridoxal phosphate + H+ in the cytosol. ijo1366_ECOLI_1101_PDX5PO2, no gene assigned.
- H2O + hisp => Phosphate + histd in the cytosol. ijo1366_ECOLI_937_HISTP, no gene assigned.
- gam1p <=> gam6p in the cytosol. ijo1366_ECOLI_795_PGAMT, no gene assigned.
- H2O + 2 ATP + L-Glutamine + hco3 => 2 ADP + Phosphate + L-Glutamate + 2 H+ + cbp in the cytosol. ijo1366_ECOLI_15_CBPS, no gene assigned.
- L-Aspartate + cbp => Phosphate + H+ + cbasp in the cytosol. ijo1366_ECOLI_437_ASPCT, no gene assigned.
- H2O + dhor-S <=> H+ + cbasp in the cytosol. ijo1366_ECOLI_694_DHORTS, no gene assigned.
- ATP + CO2 + NH3 <=> ADP + 2 H+ + cbp in the cytosol. ijo1366_ECOLI_454_CBMKr, no gene assigned.
- L-Glutamine + prlp => L-Glutamate + H+ + eig3p + aicar in the cytosol. ijo1366_ECOLI_819_IG3PS, no gene assigned.
- eig3p => H2O + imacp in the cytosol. ijo1366_ECOLI_729_IGPDH, no gene assigned.
- 25aics <=> fum + aicar in the cytosol. ijo1366_ECOLI_73_ADSL2r, no gene assigned.
- fum + dhor-S => Succinate + orot in the cytosol. Fumarate dependent DHORD, no gene assigned.
- PPi + orot5p <=> PRPP + orot in the cytosol. ijo1366_ECOLI_1114_ORPT, no gene assigned.
- ATP + PRPP => PPi + prbatp in the cytosol. ijo1366_ECOLI_548_ATPPRT, no gene assigned.
- H2O + prbatp => PPi + H+ + prbamp in the cytosol. ijo1366_ECOLI_1009_PRATPP, no gene assigned.
- H2O + prbamp => prfp in the cytosol. ijo1366_ECOLI_1008_PRAMPC, no gene assigned.
- prfp <=> prlp in the cytosol. ijo1366_ECOLI_1126_PRMICI, no gene assigned.
- ATP + ribose-5-phosphate <=> AMP + H+ + PRPP in the cytosol. ijo1366_ECOLI_554_PRPPS, no gene assigned.
- H2O + L-Glutamine + PRPP => PPi + L-Glutamate + 5-Phosphoribosylamine in the cytosol. ijo1366_ECOLI_818_GLUPRT, no gene assigned.
- anth + PRPP => PPi + pran in the cytosol. ijo1366_ECOLI_414_ANPRT, no gene assigned.
- pran => 2cpr5p in the cytosol. ijo1366_ECOLI_1125_PRAIi, no gene assigned.
- H+ + 2cpr5p => H2O + CO2 + 3ig3p in the cytosol. ijo1366_ECOLI_125_IGPS, no gene assigned.
- L-Serine + 3ig3p => H2O + L-Tryptophan + DL-Glyceraldehyde 3-phosphate in the cytosol. ijo1366_ECOLI_218_TRPS1, no gene assigned.
- H2O + L-Glutamine => L-Glutamate + NH3 in the cytosol. ijo1366_ECOLI_817_GLUN, no gene assigned.
- H2O + ATP + L-Aspartate + L-Glutamine => PPi + AMP + L-Glutamate + H+ + L-Asparagine in the cytosol. ijo1366_ECOLI_433_ASNS1, no gene assigned.
- H2O + ATP + L-Glutamine + UTP => ADP + Phosphate + L-Glutamate + CTP + 2 H+ in the cytosol. ijo1366_ECOLI_497_CTPS2, no gene assigned.
- H2O + O2 + etha <=> NH3 + H2O2 + gcald in the cytosol. Ethanolamine:oxygen oxidoreductase (deaminating), no gene assigned.
- CoA + 3oocoa => Acetyl-CoA + hxcoa in the cytosol. ECOLI_234_KAT3, no gene assigned.
- (S)-3-Hydroxyoctadecanoyl-CoA + NAD => 3oodcoa + NADH + H+ in the cytosol. ECOLI_211_HACD8i, no gene assigned.
- ATP + Fructoselysine => ADP + H+ + Fructoselysine Phosphate in the cytosol. ijo1366_ECOLI_490_FRULYSK, no gene assigned.
- NADH + O2 + H+ + Phenylpropanoate => NAD + Cis-3-(3-carboxyethyl)-3,5-cyclohexadiene-1,2-diol in the cytosol. ijo1366_ECOLI_892_PPPNDO, no gene assigned.
- 4-Carboxy-2-oxo-3-hexenedioate <=> 4-Carboxy-2-hydroxyhexa-2,4-dienedioate in the cytosol. 4-Carboxy-2-oxo-3-hexenedioate delta2,delta4-2-oxo,delta3-isomerase, no gene assigned.
- H2O + 5,6beta-Epoxy-5beta-cholestane <=> 5alpha-Cholestan-5alpha,6beta-diol in the cytosol. rxn11622, no gene assigned.
- H2O + 5,6alpha-Epoxy-5alpha-cholestane <=> 5alpha-Cholestan-5alpha,6beta-diol in the cytosol. rxn11623, no gene assigned.
- H2O + Octadecenoyl-CoA (n-C18:1CoA) => CoA + H+ + Octadecenoate (n-C18:1) in the cytosol. ijo1366_ECOLI_983_FACOAE181, no gene assigned.
- NAD + 3hadpcoa <=> NADH + H+ + oxadpcoa in the cytosol. 3-hydroxyadipyl-CoA dehydrogenase (NAD+), no gene assigned.
- H2O + Maltopentaose => D-Glucose + maltttr in the cytosol. ijo1366_ECOLI_956_MLTG3, no gene assigned.
- Glucose-1-phosphate + Riboflavin <=> D-Glucose + fmn in the cytosol. D-Glucose-1-phosphate:riboflavin 5'-phosphotransferase, no gene assigned.
- D-Glucose + Glycerol-3-phosphate <=> D-glucose-6-phosphate + glyc in the cytosol. sn-Glycerol-3-phosphate:D-glucose 6-phosphotransferase, no gene assigned.
- D-Glucose + ITP <=> D-glucose-6-phosphate + IDP in the cytosol. ITP:D-hexose 6-phosphotransferase, no gene assigned.
- Glucose-1-phosphate <=> D-glucose-6-phosphate in the cytosol. ijo1366_ECOLI_775_PGMT, no gene assigned.
- PPi + glyc <=> Phosphate + DL-Glyceryl 1-phosphate in the cytosol. Pyrophosphate:glycerol 1-phosphotransferase, no gene assigned.
- glyc => H2O + Lactaldehyde in the cytosol. Glycerol hydro-lyase, no gene assigned.
- NAD + D-Glucose <=> NADH + H+ + Gluconolactone in the cytosol. D-Glucose:NAD+ 1-oxidoreductase, no gene assigned.
- D-Glucose <=> fru in the cytosol. ijo1366_ECOLI_814_XYLI2, no gene assigned.
- ATP + fru => ADP + H+ + D-fructose-6-phosphate in the cytosol. ijo1366_ECOLI_489_HEX7, no gene assigned.
- ATP + fmn + H+ => PPi + FAD in the cytosol. ijo1366_ECOLI_486_FMNAT, no gene assigned.
- NADPH + fmn + H+ => NADP + Reduced FMN in the cytosol. ijo1366_ECOLI_762_FMNRx2, no gene assigned.
- 2 fecrm + Reduced FMN => 2 Fe2+ + fmn + 2 H+ + 2 fecrm-un in the cytosol. ECOLI_22_FECRMR2, no gene assigned.
- 2 Fe2+ + fadh2 + 2 IscS with bound sulfur + IscU scaffold protein => FAD + 6 H+ + 2 IscS sulfur acceptor protein + IscU with bound [2Fe-2S] cluster in the cytosol. ISC [2Fe-2S] Synthesis, no gene assigned.
- L-Cysteine + IscS sulfur acceptor protein => L-Alanine + IscS with bound sulfur in the cytosol. ISC Cysteine desulfuration, no gene assigned.
- 2 Fe2+ + fadh2 + 2 IscS with bound sulfur + IscU with bound [2Fe-2S] cluster => FAD + 6 H+ + 2 IscS sulfur acceptor protein + IscU with two bound [2Fe-2S] clusters in the cytosol. ISC [2Fe-2S] Synthesis II, no gene assigned.
- 2 H+ + fadh2 + IscU with two bound [2Fe-2S] clusters => FAD + IscU with bound [4Fe-4S] cluster in the cytosol. ISC [4Fe-4S] Reduction, no gene assigned.
- 4 H+ + IscU with bound [4Fe-4S] cluster => [4Fe-4S] iron-sulfur cluster + IscU scaffold protein in the cytosol. ISC [4Fe-4S] Transfer, no gene assigned.
- NADH + IscS with bound sulfur + MoaD Protein with bound AMP => NAD + AMP + IscS sulfur acceptor protein + MoaD Protein with thiocarboxylate in the cytosol. MoaD sulfuration (nadh, assumed), no gene assigned.
- Cyclic pyranopterin monophosphate; C18239 + cu2 + 2 MoaD Protein with thiocarboxylate => 5 H+ + 2 MoaD Protein with carboxylate + Molybdopterin; C05924 in the cytosol. Molybdopterin synthase, no gene assigned.
- ATP + H+ + MoaD Protein with carboxylate => PPi + MoaD Protein with bound AMP in the cytosol. Molybdopterin synthase sulfurylase, no gene assigned.
- ATP + H+ + Molybdopterin; C05924 => PPi + Adenylated molybdopterin in the cytosol. Molybdopterin adenylyltransferase, no gene assigned.
- Molybdenum cofactor; C18237 + Adenylated molybdopterin => AMP + Bis-molybdenum cofactor + cu2 in the cytosol. Bis-molybdenum cofactor synthase, no gene assigned.
- GTP + H+ + Bis-molybdenum cofactor => PPi + Bis-molybdopterin mono-guanine dinucleotide in the cytosol. Bis-molybdopterin guanine dinucleotide synthase (single GDP), no gene assigned.
- GTP + H+ + Bis-molybdopterin mono-guanine dinucleotide => PPi + Bis-molybdopterin guanine dinucleotide in the cytosol. Bis-molybdopterin guanine dinucleotide synthase, no gene assigned.
- 2 H+ + Molybdate + Adenylated molybdopterin => H2O + AMP + cu2 + Molybdenum cofactor; C18237 in the cytosol. Molybdenum cofactor synthase, no gene assigned.
- 4 H+ + IscU with bound [2Fe-2S] cluster => [2Fe-2S] iron-sulfur cluster + IscU scaffold protein in the cytosol. ISC [2Fe-2S] Transfer, no gene assigned.
- H2O + ATP + 2 Fe2+ + fadh2 + SufBCD with bound [2Fe-2S] cluster + 2 SufSE with bound sulfur => ADP + Phosphate + FAD + 7 H+ + SufBCD with two bound [2Fe-2S] clusters + 2 SufSE sulfur acceptor complex in the cytosol. SUF [2Fe-2S] Synthesis II, no gene assigned.
- NADH + fmn + H+ => NAD + Reduced FMN in the cytosol. ijo1366_ECOLI_761_FMNRx, no gene assigned.
- O2 + isetac + Reduced FMN => H2O + fmn + H+ + Sulfite + gcald in the cytosol. ijo1366_ECOLI_763_FDMO, no gene assigned.
- 3 NADPH + 5 H+ + Sulfite => 3 H2O + 3 NADP + H2S in the cytosol. ijo1366_ECOLI_41_SULRi, no gene assigned.
- Homocysteine <=> H2S + 2-Aminobut-2-enoate in the cytosol. L-homocysteine hydrogen-sulfide-lyase, no gene assigned.
- H2O + 2-Aminobut-2-enoate <=> NH3 + 2-Oxobutyrate in the cytosol. 2-Aminobut-2-enoate aminohydrolase (spontaneous), no gene assigned.
- 2-Oxobutyrate + 2-Hydroxyethyl-ThPP => TPP + 2ahbut in the cytosol. (S)-2-Aceto-2-hydroxybutanoate pyruvate-lyase (carboxylating), no gene assigned.
- NADPH + H+ + 2ahbut <=> NADP + 23dhmp in the cytosol. ijo1366_ECOLI_123_KARA2, no gene assigned.
- 23dhmp => H2O + 3mop in the cytosol. ijo1366_ECOLI_71_DHAD2, no gene assigned.
- O2 + Reduced FMN + Sulfoacetate => H2O + glx + fmn + H+ + Sulfite in the cytosol. ijo1366_ECOLI_765_FDMO6, no gene assigned.
- udpg + Glucosyl-galactosyl-glucosyl-inner core oligosaccharide lipid A => udp + H+ + Glucosyl-glucosyl-galactosyl-glucosyl-inner core oligosaccharide lipid A in the cytosol. ijo1366_ECOLI_810_GLCTR3, no gene assigned.
- H2O + O2 + aact => H2O2 + mthgxl + NH3 in the cytosol. ijo1366_ECOLI_284_AACTOOR, no gene assigned.
- H2O + NADP + betald => NADPH + 2 H+ + glyb in the cytosol. ijo1366_ECOLI_576_BETALDHy, no gene assigned.
- H2O + 2 O2 + chol <=> 2 H2O2 + H+ + glyb in the cytosol. choline oxidase, no gene assigned.
- NAD + Thiomorpholine 3-carboxylate <=> NADH + H+ + 3,4-Dehydrothiomorpholine-3-carboxylate in the cytosol. thiomorpholine-3-carboxylate:NAD+ 5,6-oxidoreductase, no gene assigned.
- NADH + H+ + 25dkglcn => NAD + 5dglcn in the cytosol. ijo1366_ECOLI_74_DKGLCNR2x, no gene assigned.
- NADPH + H+ + 5dglcn <=> NADP + glcn in the cytosol. ijo1366_ECOLI_268_5DGLCNR, no gene assigned.
- NADPH + H+ + 5dglcn => NADP + idon-L in the cytosol. ijo1366_ECOLI_267_IDOND2, no gene assigned.
- ATP + L-Aspartate + 5aizc => ADP + Phosphate + H+ + 25aics in the cytosol. ijo1366_ECOLI_262_PRASCS, no gene assigned.
- H2O + 2pg <=> Phosphate + glyc-R in the cytosol. D-Glycerate-2-phosphate phosphohydrolase, no gene assigned.
- ATP + udp <=> ADP + UTP in the cytosol. ijo1366_ECOLI_570_NDPK2, no gene assigned.
- (R)-3-hydroxy-cis-vacc-11-enoyl-[acyl-carrier protein] => H2O + Trans-3-cis-11-vacceoyl-[acyl-carrier protein] in the cytosol. ijo1366_ECOLI_192_3HAD181, no gene assigned.
- NAD + Pregnan-21-ol <=> NADH + H+ + Pregnan-21-al in the cytosol. 21-Hydroxysteroid:NAD+ 21-oxidoreductase, no gene assigned.
- 3 H2O + GTP => 2,5-Diamino-6-(ribosylamino)-4-(3H)-pyrimidinone 5'-phosphate + PPi + for + 2 H+ in the cytosol. ijo1366_ECOLI_860_GTPCII2, no gene assigned.
- 2,5-Diamino-6-(ribosylamino)-4-(3H)-pyrimidinone 5'-phosphate + H2O + H+ => 5apru + NH3 in the cytosol. ijo1366_ECOLI_77_DHPPDA2, no gene assigned.
- NADPH + H+ + 5apru => NADP + 5aprbu in the cytosol. ijo1366_ECOLI_265_APRAUR, no gene assigned.
- H2O + 5aprbu => Phosphate + 4r5au in the cytosol. ijo1366_ECOLI_264_PMDPHT, no gene assigned.
- 4r5au + db4p => 2 H2O + Phosphate + dmlz in the cytosol. ijo1366_ECOLI_261_RBFSa, no gene assigned.
- 2 dmlz => Riboflavin + 4r5au in the cytosol. ijo1366_ECOLI_19_RBFSb, no gene assigned.
- NADPH + H+ + Cinchoninone <=> NADP + Cinchonidine in the cytosol. Cinchoninone:NADPH oxidoreductase (epimerizing), no gene assigned.
- H2O + Palmitoyl-CoA => CoA + H+ + hdca in the cytosol. ijo1366_ECOLI_1004_FACOAE160, no gene assigned.
- ATP + 2dh3dgal => ADP + H+ + 2-Dehydro-3-deoxy-D-galactonate 6-phosphate in the cytosol. ijo1366_ECOLI_130_DDGALK, no gene assigned.
- O2 + Phenylcarbinol <=> H2O2 + Benzaldehyde in the cytosol. Aryl-alcohol:oxygen oxidoreductase, no gene assigned.
- athr-L => Glycine + Acetaldehyde in the cytosol. ijo1366_ECOLI_446_THRA2i, no gene assigned.
- H2O + N-Acetyl-D-glucosamine(anhydrous)N-Acetylmuramyl-tripeptide => L-alanine-D-glutamate-meso-2,6-diaminoheptanedioate + N-Acetyl-D-glucosamine(anhydrous)N-Acetylmuramic acid in the cytosol. ijo1366_ECOLI_406_AGM3PA, no gene assigned.
- H2O + N-Acetyl-D-glucosamine(anhydrous)N-Acetylmuramic acid => N-Acetyl-D-glucosamine + anhm in the cytosol. ijo1366_ECOLI_404_AGMH, no gene assigned.
- ATP + N-Acetyl-D-glucosamine => ADP + H+ + acgam6p in the cytosol. ijo1366_ECOLI_313_ACGAMK, no gene assigned.
- udpg + gal1p <=> udpgal + Glucose-1-phosphate in the cytosol. ijo1366_ECOLI_789_UGLT, no gene assigned.
- 2 1,2-Benzoquinone monoimine <=> 2 H+ + Isophenoxazine in the cytosol. 6-iminocyclohexa-2,4-dienone oxidoreductase (dimerizing), no gene assigned.
- H2O + FAD + D-Alanine => Pyruvate + NH3 + fadh2 in the cytosol. ijo1366_ECOLI_379_DAAD, no gene assigned.
- L-Aspartate + H+ => CO2 + ala-B in the cytosol. ijo1366_ECOLI_440_ASP1DC, no gene assigned.
- ATP + ala-B + pant-R => PPi + AMP + H+ + pnto-R in the cytosol. ijo1366_ECOLI_378_PANTS, no gene assigned.
- ATP + pnto-R => ADP + H+ + 4-phosphopantothenate in the cytosol. ijo1366_ECOLI_545_PNTK, no gene assigned.
- L-Threonine <=> D-Threonine in the cytosol. L-Threonine racemase, no gene assigned.
- H2O + H+ + cytd => uri + NH3 in the cytosol. ijo1366_ECOLI_659_CYTD, no gene assigned.
- udpg + Inner core oligosaccharide lipid A (E coli) => udp + H+ + Glucosyl-inner core oligosaccharide lipid A in the cytosol. ijo1366_ECOLI_1058_GLCTR1, no gene assigned.
- H2O + L-Prolinylglycine => Glycine + L-Proline in the cytosol. ijo1366_ECOLI_1010_AMPTASEPG, no gene assigned.
- ATP + 4mhetz => ADP + H+ + 4mpetz in the cytosol. ijo1366_ECOLI_256_HETZK, no gene assigned.
- fadh2 + 2 fe3 => FAD + 2 Fe2+ + 2 H+ in the cytosol. ijo1366_ECOLI_745_FE3Ri, no gene assigned.
- H2O + CMP => ribose-5-phosphate + csn in the cytosol. ijo1366_ECOLI_629_CMPN, no gene assigned.
- H2O + ribose-5-phosphate => Phosphate + rib-D in the cytosol. ijo1366_ECOLI_1015_R5PP, no gene assigned.
- ribose-5-phosphate <=> ru5p-D in the cytosol. ijo1366_ECOLI_1133_RPI, no gene assigned.
- ru5p-D => for + H+ + db4p in the cytosol. ijo1366_ECOLI_1137_DB4PS, no gene assigned.
- ru5p-D <=> ara5p in the cytosol. ijo1366_ECOLI_1138_A5PISO, no gene assigned.
- ru5p-D <=> D-Xylulose5-phosphate in the cytosol. ijo1366_ECOLI_1139_RPE, no gene assigned.
- 3hbcoa <=> H2O + b2coa in the cytosol. ijo1366_ECOLI_187_ECOAH1, no gene assigned.
- H2O + Glycerol 2-phosphate; C02979 => Phosphate + glyc in the cytosol. Glycerol-2-phosphate phosphatase, no gene assigned.
- 2 H+ + 3sala => L-Alanine + so2 in the cytosol. ijo1366_ECOLI_245_CYSSADS, no gene assigned.
- ATP + CoA + Arachidonate <=> PPi + AMP + Arachidonyl-CoA in the cytosol. Arachidonate:CoA ligase (AMP-forming), no gene assigned.
- 2 GTP <=> PPi + gp4g in the cytosol. GTP:GTP guanylyltransferase, no gene assigned.
- H2O + gp4g => 2 gdp + 2 H+ in the cytosol. ijo1366_ECOLI_852_GP4GH, no gene assigned.
- dhor-S + mql7 => orot + Menaquinol in the cytosol. ijo1366_ECOLI_695_DHORD5, no gene assigned.
- rhcys => Homocysteine + dhptd in the cytosol. ijo1366_ECOLI_1134_RHCCE, no gene assigned.
- dhptd => (2R,4S)-2-methyl-2,4-dihydroxydihydrofuran-3-one in the cytosol. 4,5-dihydroxy-2,3-pentanedione cyclization (spontaneous), no gene assigned.
- NADPH + O2 + H+ + 2-Hydroxycyclohexan-1-one <=> H2O + NADP + 6-Hydroxyhexan-6-olide in the cytosol. 2-hydroxycyclohexan-1-one,NADPH:oxygen 2-oxidoreductase, no gene assigned.
- 6-hydroxymethyl dihydropterin + ATP => 6-hydroxymethyl-dihydropterin pyrophosphate + AMP + H+ in the cytosol. ijo1366_ECOLI_277_HPPK2, no gene assigned.
- H2O + Glutathionylspermidine => GSH + Spermidine in the cytosol. ijo1366_ECOLI_867_GSPMDA, no gene assigned.
- 2 GSH + Glutaredoxin (oxidized) => gthox + Glutaredoxin (reduced) in the cytosol. ijo1366_ECOLI_854_GRXR, no gene assigned.
- ADP + Glutaredoxin (reduced) => H2O + dadp + Glutaredoxin (oxidized) in the cytosol. ijo1366_ECOLI_347_RNDR1b, no gene assigned.
- 3-phosphoadenylylsulfate + Glutaredoxin (reduced) => Adenosine 3-5-bisphosphate + 2 H+ + Sulfite + Glutaredoxin (oxidized) in the cytosol. ijo1366_ECOLI_855_PAPSR2, no gene assigned.
- 1,2-Diacyl-sn-glycerol (dihexadec-9-enoyl, n-C16:1) + ATP => ADP + H+ + 1,2-dihexadec-9-enoyl-sn-glycerol 3-phosphate in the cytosol. ijo1366_ECOLI_51_DAGK161, no gene assigned.
- rbflvrd + 2 Generic ferrioxamine-Fe-III => 2 Fe2+ + 2 H+ + Riboflavin + 2 feoxam-un in the cytosol. Ferroxamine reductase, no gene assigned.
- NADPH + H+ + trdox => NADP + trdrd in the cytosol. ijo1366_ECOLI_919_TRDR, no gene assigned.
- O2 + mnl <=> H2O2 + man in the cytosol. Mannitol:oxygen oxidoreductase (cyclizing), no gene assigned.
- H2O + H+ + Deoxycytidine => Deoxyuridine + NH3 in the cytosol. ijo1366_ECOLI_675_DCYTD, no gene assigned.
- NAD + 3c2hmp => NADH + H+ + 3c4mop in the cytosol. ijo1366_ECOLI_178_IPMD, no gene assigned.
- H+ + 3c4mop => CO2 + 4mop in the cytosol. ijo1366_ECOLI_180_OMCDC, no gene assigned.
- ATP + xylu-L => ADP + H+ + xu5p-L in the cytosol. ijo1366_ECOLI_573_XYLK2, no gene assigned.
- Hexadecenoyl-CoA (n-C16:1CoA) => hdcoa in the cytosol. ECOLI_1046_HDCOAI, no gene assigned.
- CoA + CO2 + 3-Ketosphingosine <=> L-Serine + hdcoa in the cytosol. rxn03457, no gene assigned.
- L-Serine + CDP-1,2-ditetradecanoylglycerol => CMP + H+ + Phosphatidylserine (ditetradecanoyl, n-C14:0) in the cytosol. ijo1366_ECOLI_613_PSSA140, no gene assigned.
- H2O + NAD + L-Serine <=> NADH + NH3 + H+ + hpyr in the cytosol. L-serine:NAD+ oxidoreductase (deaminating), no gene assigned.
- NADPH + H+ + 3-Oxopropanoate => NADP + 3hpp in the cytosol. Malonic semialdehyde reductase, no gene assigned.
- crn + Crotonobetainyl-CoA <=> 4-(Trimethylammonio)but-2-enoate + L-Carnitinyl-CoA in the cytosol. ijo1366_ECOLI_636_CRNCBCT, no gene assigned.
- CoA + aacoa => 2 Acetyl-CoA in the cytosol. ECOLI_283_KAT1, no gene assigned.
- NADPH + H+ + 25dkglcn => 2-Dehydro-L-gulonate + NADP in the cytosol. ijo1366_ECOLI_75_DKGLCNR1, no gene assigned.
- 2-Dehydro-L-gulonate + NADPH + H+ => NADP + glcn in the cytosol. 2-Dehydro-L-gulonate reductase to gluconate (NADPH), no gene assigned.
- ATP + 2 D-Alanine <=> ADP + Phosphate + H+ + alaala in the cytosol. ijo1366_ECOLI_5_ALAALAr, no gene assigned.
- NAD + 5beta-Cholestane-3alpha,7alpha,26-triol <=> NADH + H+ + 3alpha,7alpha-Dihydroxy-5beta-cholestan-26-al in the cytosol. rxn03282, no gene assigned.
- ATP + AMP <=> 2 ADP in the cytosol. ijo1366_ECOLI_399_ADK1, no gene assigned.
- H2O + Methylenediurea <=> NH3 + N-(Carboxyaminomethyl)urea in the cytosol. Methylenediurea aminohydrolase, no gene assigned.
- H2O + N-Acetyl-D-glucosamine(anhydrous)N-Acetylmuramyl-tetrapeptide => N-Acetyl-D-glucosamine + 1,6-anhydrous-N-Acetylmuramyl-tetrapeptide in the cytosol. ijo1366_ECOLI_407_AGM4PH, no gene assigned.
- glcr => H2O + 5dh4dglc in the cytosol. ijo1366_ECOLI_815_GLCRD, no gene assigned.
- 5dh4dglc => Pyruvate + 2h3oppan in the cytosol. ijo1366_ECOLI_269_GLCRAL, no gene assigned.
- H2O + GTP => for + H+ + ahdt in the cytosol. ijo1366_ECOLI_862_GTPCI, no gene assigned.
- 2-tetradec-7-enoyl-sn-glycerol 3-phosphate + H2O => 2 H+ + Glycerol-3-phosphate + Tetradecenoate (n-C14:1) in the cytosol. ijo1366_ECOLI_176_LPLIPAL2A141, no gene assigned.
- Glycerol-3-phosphate + mql7 => Glycerone-phosphate + Menaquinol in the cytosol. ijo1366_ECOLI_837_G3PD6, no gene assigned.
- Glycerol-3-phosphate + CDP-1,2-didodecanoylglycerol => CMP + H+ + Phosphatidylglycerophosphate (didodecanoyl, n-C12:0) in the cytosol. ijo1366_ECOLI_593_PGSA120, no gene assigned.
- H2O + Glycerol-3-phosphate => Phosphate + glyc in the cytosol. ijo1366_ECOLI_835_G3PT, no gene assigned.
- Glycerol-3-phosphate + Cis-octadec-11-enoyl-[acyl-carrier protein] (n-C18:1) => 1-octadec-11-enoyl-sn-glycerol 3-phosphate + ACP in the cytosol. ijo1366_ECOLI_841_G3PAT181, no gene assigned.
- 1-octadec-11-enoyl-sn-glycerol 3-phosphate + Cis-octadec-11-enoyl-[acyl-carrier protein] (n-C18:1) => ACP + 1,2-dioctadec-11-enoyl-sn-glycerol 3-phosphate in the cytosol. ijo1366_ECOLI_58_AGPAT181, no gene assigned.
- H2O + 1,2-dioctadec-11-enoyl-sn-glycerol 3-phosphate => 1,2-Diacyl-sn-glycerol (dioctadec-11-enoyl, n-C18:1) + Phosphate in the cytosol. ijo1366_ECOLI_991_PAPA181, no gene assigned.
- 2-Acyl-sn-glycero-3-phosphoethanolamine (n-C14:1) + ATP + Tetradecenoate (n-C14:1) => PPi + AMP + Phosphatidylethanolamine (ditetradec-7-enoyl, n-C14:1) in the cytosol. ijo1366_ECOLI_87_2AGPEAT141, no gene assigned.
- FAD + 3-Dehydrosphinganine <=> fadh2 + 3-Ketosphingosine in the cytosol. rxn02863, no gene assigned.
- Citrate => Acetate + Oxaloacetate in the cytosol. ijo1366_ECOLI_624_CITL, no gene assigned.
- Phosphate + Nebularine <=> Ribose 1-phosphate + Purine in the cytosol. Purine nucleoside:orthophosphate ribosyltransferase, no gene assigned.
- NAD + Cis-3-(3-carboxyethenyl)-3,5-cyclohexadiene-1,2-diol => NADH + H+ + 2,3-dihydroxicinnamic acid in the cytosol. ijo1366_ECOLI_615_DHCIND, no gene assigned.
- O2 + 2,3-dihydroxicinnamic acid => H+ + 2-hydroxy-6-ketononatrienedioate in the cytosol. ijo1366_ECOLI_690_DHCINDO, no gene assigned.
- H2O + L-alanine-L-glutamate => L-Glutamate + L-Alanine in the cytosol. ijo1366_ECOLI_1073_LALGP, no gene assigned.
- NADP + Phosphate + aspsa <=> NADPH + H+ + 4-Phospho-L-aspartate in the cytosol. ijo1366_ECOLI_444_ASAD, no gene assigned.
- ATP + L-Aspartate <=> ADP + 4-Phospho-L-aspartate in the cytosol. ijo1366_ECOLI_436_ASPK, no gene assigned.
- ATP + skm => ADP + H+ + skm5p in the cytosol. ijo1366_ECOLI_561_SHKK, no gene assigned.
- 3 H2O + Enterochelin => 3 2,3-dihydroxybenzoylserine + 3 H+ in the cytosol. ijo1366_ECOLI_730_ENTERES, no gene assigned.
- H2O + GTP => PPi + Cyclic pyranopterin monophosphate; C18239 in the cytosol. Cyclic pyranopterin monophosphate synthase, no gene assigned.
- 2 NADPH + O2 + 2 H+ + Apigenin => H2O + 2 NADP + 2-Hydroxy-2,3-dihydrogenistein in the cytosol. apigenin,NADPH:oxygen oxidoreductase (isoflavanone-forming), no gene assigned.
- H2O + NADP => NAD + Phosphate in the cytosol. ijo1366_ECOLI_972_NADPPPS, no gene assigned.
- NAD + 1,2-Dihydrosantonin <=> NADH + H+ + alpha-Santonin in the cytosol. 1,2-dihydrosantonin:NAD+ 1,2-oxidoreductase, no gene assigned.
- Tropine + Tropate => H2O + Daturine in the cytosol. rxn02543, no gene assigned.
- NAD + (S)-Mandelate <=> NADH + H+ + Benzoylformate in the cytosol. rxn02689, no gene assigned.
- man1p <=> man6p in the cytosol. Phosphomannomutase, no gene assigned.
- H+ + (R)-4'-Phosphopantothenoyl-L-cysteine => CO2 + pan4p in the cytosol. ijo1366_ECOLI_260_PPCDC, no gene assigned.
- ATP + H+ + pan4p => PPi + dpcoa in the cytosol. ijo1366_ECOLI_521_PTPATi, no gene assigned.
- ATP + dpcoa => ADP + CoA + H+ in the cytosol. ijo1366_ECOLI_474_DPCOAK, no gene assigned.
- ATP + NAD => NADP + ADP + H+ in the cytosol. ijo1366_ECOLI_541_NADK, no gene assigned.
- H2O + 2 O2 + thm <=> 2 H2O2 + Thiamin acetic acid in the cytosol. Thiamin:oxygen 5-oxidoreductase, no gene assigned.
- 23dhmb => H2O + 3mob in the cytosol. ijo1366_ECOLI_69_DHAD1, no gene assigned.
- acnam => Pyruvate + acmana in the cytosol. ijo1366_ECOLI_320_ACNML, no gene assigned.
- Phosphate + acmana <=> H2O + acmanap in the cytosol. rxn01952, no gene assigned.
- ATP + acmana => ADP + H+ + acmanap in the cytosol. ijo1366_ECOLI_317_AMANK, no gene assigned.
- 3 H2O + 2 NAD + 2,3-diketo-5-methylthio-1-phosphopentane => 2kmb + 2 NADH + Phosphate + for + 4 H+ in the cytosol. ECOLI_704_DKMPPD3, no gene assigned.
- 2 H2O + 2 H+ + alltt => CO2 + urdglyc + 2 NH3 in the cytosol. ijo1366_ECOLI_391_ALLTAMH, no gene assigned.
- H2O + 2 H+ + urdglyc => CO2 + glx + 2 NH3 in the cytosol. ijo1366_ECOLI_31_UGLYCH, no gene assigned.
- GTP + cytd => gdp + CMP + H+ in the cytosol. ijo1366_ECOLI_658_CYTDK2, no gene assigned.
- H2O + ATP + H+ => ITP + NH3 in the cytosol. ijo1366_ECOLI_518_ATPHs, no gene assigned.
- H2O + ppgpp => PPi + gdp in the cytosol. ijo1366_ECOLI_1005_PPGPPDP, no gene assigned.
- L-Arginine + H+ => CO2 + agm in the cytosol. ijo1366_ECOLI_424_ARGDC, no gene assigned.
- 2-octadec-11-enoyl-sn-glycerol 3-phosphate + H2O => 2 H+ + Glycerol-3-phosphate + Octadecenoate (n-C18:1) in the cytosol. ijo1366_ECOLI_160_LPLIPAL2A181, no gene assigned.
- H+ + orot5p => CO2 + ump in the cytosol. ijo1366_ECOLI_923_OMPDC, no gene assigned.
- 2dhguln <=> H2O + 2-Dehydro-D-glucono-1,5-lactone in the cytosol. rxn01922, no gene assigned.
- ATP + fcl-L => ADP + H+ + fc1p in the cytosol. ijo1366_ECOLI_483_FCLK, no gene assigned.
- ser-D => Pyruvate + NH3 in the cytosol. ijo1366_ECOLI_1144_SERD_D, no gene assigned.
- NAD + L-Malate => NADH + CO2 + Pyruvate in the cytosol. ijo1366_ECOLI_1078_ME1, no gene assigned.
- NAD + 23ddhb <=> NADH + H+ + 23dhb in the cytosol. ijo1366_ECOLI_65_DHBD, no gene assigned.
- H2O + g3pi => H+ + Glycerol-3-phosphate + inost in the cytosol. ijo1366_ECOLI_782_GPDDA5, no gene assigned.
- 3 NADH + 5 H+ + no2 => 2 H2O + 3 NAD + NH3 in the cytosol. ijo1366_ECOLI_40_NTRIR2x, no gene assigned.
- H2O + Ureidoacrylate peracid => H+ + cbm + Peroxyaminoacrylate in the cytosol. Peroxyureidoacrylate hydrolase, no gene assigned.
- H2O + L-methylmalonyl-CoA <=> CoA + Methylmalonate in the cytosol. rxn02425, no gene assigned.
- Phosphate + H+ + Octadecanoyl-ACP (n-C18:0ACP) => ACP + Octadecanoyl-phosphate (n-C18:0) in the cytosol. Acyl-(acyl carrier protein):phosphate acyltransferase (C18:0), no gene assigned.
- ATP + xylu-D => ADP + H+ + D-Xylulose5-phosphate in the cytosol. ijo1366_ECOLI_572_XYLK, no gene assigned.
- H2O + GTP => PPi + H+ + GMP in the cytosol. ijo1366_ECOLI_864_NTPP2, no gene assigned.
- H2O + Tetradecenoyl-CoA (n-C14:1CoA) => CoA + H+ + Tetradecenoate (n-C14:1) in the cytosol. ijo1366_ECOLI_1023_FACOAE141, no gene assigned.
- H2O + dump => Phosphate + Deoxyuridine in the cytosol. ijo1366_ECOLI_720_NTD1, no gene assigned.
- H2O + tre => 2 D-Glucose in the cytosol. ijo1366_ECOLI_1025_TREH, no gene assigned.
- NADH + H+ + 3oddcoa <=> NAD + 3hddcoa in the cytosol. 3-hydroxyacyl-CoA dehydrogenase (3-oxododecanoyl-CoA), no gene assigned.
- fadh2 + 2 Generic ferrioxamine-Fe-III => FAD + 2 Fe2+ + 2 H+ + 2 feoxam-un in the cytosol. Ferroxamine reductase, no gene assigned.
- ATP + gmhep7p => ADP + H+ + gmhep17bp in the cytosol. ijo1366_ECOLI_512_GMHEPK, no gene assigned.
- H2O + sl26da => Succinate + 26dap-LL in the cytosol. ijo1366_ECOLI_1016_SDPDS, no gene assigned.
- 26dap-LL <=> 26dap-M in the cytosol. ijo1366_ECOLI_78_DAPE, no gene assigned.
- H+ + 26dap-M => CO2 + L-Lysine in the cytosol. ijo1366_ECOLI_80_DAPDC, no gene assigned.
- 2-Acyl-sn-glycero-3-phosphoglycerol (n-C12:0) + ATP + ddca => PPi + AMP + Phosphatidylglycerol (didodecanoyl, n-C12:0) in the cytosol. ijo1366_ECOLI_102_2AGPGAT120, no gene assigned.
- rbflvrd + 2 fe3hox => 2 Fe2+ + 2 H+ + Riboflavin + 2 fe3hox-un in the cytosol. ECOLI_21_FE3HOXR3, no gene assigned.
- anth <=> CO2 + Aniline in the cytosol. 2-Aminobenzoate carboxy-lyase, no gene assigned.
- 3c2hmp <=> H2O + 2ippm in the cytosol. ijo1366_ECOLI_179_IPPMIa, no gene assigned.
- 3 H+ + hco3 + cynt => 2 CO2 + NH3 in the cytosol. ijo1366_ECOLI_653_CYNTAH, no gene assigned.
- H2O + hkndd => Succinate + H+ + op4en in the cytosol. ijo1366_ECOLI_939_HKNDDH, no gene assigned.
- Liquiritigenin <=> 2 H+ + Daidzein in the cytosol. rxn04409, no gene assigned.
- 2 5aop => 2 H2O + H+ + ppbng in the cytosol. ijo1366_ECOLI_3_PPBNGS, no gene assigned.
- H2O + 4 ppbng => Hydroxymethylbilane + 4 NH3 in the cytosol. ijo1366_ECOLI_934_HMBS, no gene assigned.
- Hydroxymethylbilane => H2O + UroporphyrinogenIII in the cytosol. ijo1366_ECOLI_1048_UPP3S, no gene assigned.
- 4 H+ + UroporphyrinogenIII => 4 CO2 + cpppg3 in the cytosol. ijo1366_ECOLI_39_UPPDC1, no gene assigned.
- NADP + 2 CoA <=> NADPH + H+ + CoA-disulfide in the cytosol. CoA:NADP+ oxidoreductase, no gene assigned.
- 2-tetradecanoyl-sn-glycerol 3-phosphate + H2O => 2 H+ + Glycerol-3-phosphate + ttdca in the cytosol. ijo1366_ECOLI_177_LPLIPAL2A140, no gene assigned.
- DTDP-4-acetamido-4,6-dideoxy-D-galactose + Undecaprenyl-diphospho-N-acetylglucosamine-N-acetylmannosaminuronate => H+ + dTDP + Undecaprenyl-diphospho N-acetylglucosamine-N-acetylmannosaminuronate-N-acetamido-4,6-dideoxy-D-galactose in the cytosol. ijo1366_ECOLI_711_AADDGT, no gene assigned.
- fadh2 + 2 fe3hox => FAD + 2 Fe2+ + 2 H+ + 2 fe3hox-un in the cytosol. Fe(III)hydroxamate reductase, no gene assigned.
- NADPH + H+ + dtdp4d6dm => NADP + dtdprmn in the cytosol. ijo1366_ECOLI_714_TDPDRR, no gene assigned.
- O2 + L-Phenylalanine + Tetrahydrobiopterin <=> L-Tyrosine + 4a-Hydroxytetrahydrobiopterin in the cytosol. L-phenylalanine,tetrahydrobiopterin:oxygen, no gene assigned.
- 4a-Hydroxytetrahydrobiopterin <=> H2O + Dihydrobiopterin in the cytosol. 4a-hydroxytetrahydrobiopterin hydro-lyase, no gene assigned.
- 3-phosphoadenylylsulfate + Phenol => Adenosine 3-5-bisphosphate + Arylsulfate in the cytosol. 3'-Phosphoadenylylsulfate:phenol sulfotransferase, no gene assigned.
- H2O + Nicotinamide ribonucleotide => H+ + ribose-5-phosphate + Nicotinamide in the cytosol. ijo1366_ECOLI_976_NMNN, no gene assigned.
- H2O + ATP => ADP + Phosphate + H+ in the cytosol. ijo1366_ijo1366_ECOLI_523_NTP1, no gene assigned.
- 2amsa <=> CO2 + aacald in the cytosol. rxn04645, no gene assigned.
- NADPH + O2 + H+ + phaccoa => H2O + NADP + Ring 1,2-epoxyphenylacetyl-CoA in the cytosol. Ring 1,2-phenylacetyl-CoA epoxidase (NADPH), no gene assigned.
- NADH + H+ + 3oocoa <=> NAD + 3hocoa in the cytosol. 3-hydroxyacyl-CoA dehydrogenase (3-oxooctanoyl-CoA), no gene assigned.
- H2O + AppppA => 2 ADP + 2 H+ in the cytosol. ijo1366_ECOLI_415_AP4AH, no gene assigned.
- H2O + occoa => CoA + H+ + octa in the cytosol. ijo1366_ECOLI_982_FACOAE80, no gene assigned.
- L-Malate + mql7 => Oxaloacetate + Menaquinol in the cytosol. ijo1366_ECOLI_1077_MDH3, no gene assigned.
- NAD + galt1p <=> NADH + H+ + tag6p-D in the cytosol. ijo1366_ECOLI_793_GLTPD, no gene assigned.
- L-Cysteine + O-Succinyl-L-homoserine => Succinate + H+ + (2R)-2-azaniumyl-4-{[(2R)-2-azaniumyl-2-carboxylatoethyl]sulfanyl}butanoate in the cytosol. ijo1366_ECOLI_656_SHSL1, no gene assigned.
- 2-Inosose <=> H2O + D-2,3-Diketo 4-deoxy-epi-inositol in the cytosol. R05659, no gene assigned.
- glyclt + 2dmmq8 => 2-Demethylmenaquinol 8 + glx in the cytosol. ijo1366_ECOLI_138_GLYCTO4, no gene assigned.
- H2O + ATP => ADP + Phosphate + H+ in the cytosol. ijo1366_ijo1366_ECOLI_524_ATPM, no gene assigned.
- 2 O2 + QH2 => 2 H+ + Q + 2 O2- in the cytosol. ijo1366_ECOLI_36_QMO2, no gene assigned.
- lac-D + Q => Pyruvate + QH2 in the cytosol. ijo1366_ECOLI_1065_LDH_D2, no gene assigned.
- L-Malate + Q => Oxaloacetate + QH2 in the cytosol. ijo1366_ECOLI_1081_MDH2, no gene assigned.